AGORA2 Bacteroides vulgatus ERR2230150: Propanoate metabolism
Organism: Bacteroides vulgatus ERR2230150
6 reactions and 14 genes.

reaction | equation | compartment | EC | gene rule | PMID
Acetoacetyl Coenzyme A:Acetate Coa-Transferase | Acetoacetate + ATP + CoA -> Acetoacetyl-CoA + AMP + Diphosphate | cytosol | 6.2.1.16 | (ERR2230150.contigs.RAST.CDS.4224 or ERR2230150.contigs.RAST.CDS.1357 or ERR2230150.contigs.RAST.CDS.3164 or ERR2230150.contigs.RAST.CDS.2491 or ERR2230150.contigs.RAST.CDS.2737 or ERR2230150.contigs.RAST.CDS.2738 or ERR2230150.contigs.RAST.CDS.2061 or ERR2230150.contigs.RAST.CDS.4601) and unknown gene | -
Methylmalonyl-CoA mutase | Succinyl-CoA <-> (R)-methylmalonyl-CoA(5-) | cytosol | 5.4.99.2 | ERR2230150.contigs.RAST.CDS.3095 | -
methylmalonyl-CoA epimerase | (R)-methylmalonyl-CoA(5-) <-> (S)-methylmalonyl-CoA(5-) | cytosol | 5.1.99.1 | ERR2230150.contigs.RAST.CDS.3535 | -
2-Oxobutanoate formate lyase | 2-Oxobutanoate + CoA -> Formate + Propanoyl-CoA | cytosol | 2.3.1.54 | ERR2230150.contigs.RAST.CDS.2357 or ERR2230150.contigs.RAST.CDS.311 | -
Phosphate acetyltransferase | phosphate + Propanoyl-CoA -> CoA + Propanoyl phosphate | cytosol | 2.3.1.8 | ERR2230150.contigs.RAST.CDS.1532 | -
Propionate kinase | ADP + Propanoyl phosphate <-> ATP + Propionate | cytosol | 2.7.2.1 | ERR2230150.contigs.RAST.CDS.1531 | -